One subsystem of EMBL GEMs Clostridium tyrobutyricum KCTC 5387, a genome-scale metabolic model of Clostridium tyrobutyricum KCTC 5387: 16 reactions and 13 genes.
The model file names no subsystems; reactions are grouped by the subsystem or pathway that their identifiers have in BiGG, VMH, KEGG or MetaCyc, so a group may be only a fragment of its pathway.

- H+ + 2 Pyruvate → (S)-2-Acetolactate + CO2 in the cytosol. Acetolactate synthase (EC 2.2.1.6), encoded by ilvB [WP_017751807_1] or ilvB [WP_017895872_1] or (WP_017751402.1 and WP_017895871.1).
- (R)-2,3-Dihydroxy-3-methylbutanoate + NADP+ ⇌ (S)-2-Acetolactate + H+ + NADPH in the cytosol. Ketol-acid reductoisomerase (2,3-dihydroxy-3-methylbutanoate) (EC 1.1.1.86), encoded by ilvC [WP_017751808_1].
- (R)-2,3-Dihydroxy-3-methylbutanoate → 3-Methyl-2-oxobutanoate + H2O in the cytosol. Dihydroxy-acid dehydratase (2,3-dihydroxy-3-methylbutanoate) (EC 4.2.1.9), encoded by ilvD [WP_017751806_1].
- 3-Methyl-2-oxobutanoate + Acetyl-CoA + H2O → 3-Carboxy-3-hydroxy-4-methylpentanoate + CoA + H+ in the cytosol. 2-isopropylmalate synthase (EC 2.3.3.13), encoded by CTK_RS13125 [WP_017752367_1] or CTK_RS14785 [WP_017895971_1].
- 2-Isopropylmaleate + H2O ⇌ 3-Carboxy-3-hydroxy-4-methylpentanoate in the cytosol. 2-isopropylmalate hydratase (EC 4.2.1.33), encoded by leuC [WP_017752368_1] and leuD [WP_017752369_1].
- 2-Oxoglutarate + L-Valine ⇌ 3-Methyl-2-oxobutanoate + L-Glutamate in the cytosol. Valine transaminase (EC 2.6.1.6), encoded by CTK_RS03045 [WP_017751620_1] or CTK_RS10405 [WP_017895222_1].
- 2-Oxoglutarate + L-Isoleucine ⇌ (S)-3-Methyl-2-oxopentanoate + L-Glutamate in the cytosol. Isoleucine transaminase (EC 2.6.1.42), encoded by CTK_RS03045 [WP_017751620_1] or CTK_RS10405 [WP_017895222_1].
- 2-Oxoglutarate + L-Leucine ⇌ 4-Methyl-2-oxopentanoate + L-Glutamate in the cytosol. Leucine transaminase (EC 2.6.1.67), encoded by CTK_RS03045 [WP_017751620_1] or CTK_RS10405 [WP_017895222_1].
- 4-Methyl-2-oxopentanoate + L-Glutamate → 2-Oxoglutarate + L-Leucine in the cytosol. Leucine transaminase (irreversible) (EC 2.6.1.67), encoded by CTK_RS03045 [WP_017751620_1].
- 3-Carboxy-2-hydroxy-4-methylpentanoate + NAD+ → 3-Carboxy-4-methyl-2-oxopentanoate + H+ + NADH in the cytosol. 3-isopropylmalate dehydrogenase (EC 1.1.1.85), encoded by leuB [WP_017895595_1].
- 3-Carboxy-4-methyl-2-oxopentanoate + H+ → 4-Methyl-2-oxopentanoate + CO2 in the cytosol. 2-Oxo-4-methyl-3-carboxypentanoate decarboxylation (EC 1.1.1.85), spontaneous (no gene).
- 3-Carboxy-2-hydroxy-4-methylpentanoate ⇌ 2-Isopropylmaleate + H2O in the cytosol. 3-isopropylmalate dehydratase (EC 4.2.1.33), encoded by leuC [WP_017752368_1] and leuD [WP_017752369_1].
- L-Threonine → 2-Oxobutanoate + Ammonium in the cytosol. L-threonine deaminase (EC 4.3.1.19), encoded by ilvA [WP_017752170_1].
- 2-Oxobutanoate + H+ + Pyruvate → (S)-2-Aceto-2-hydroxybutanoate + CO2 in the cytosol. 2-aceto-2-hydroxybutanoate synthase (EC 2.2.1.6), encoded by (WP_017751402.1 and WP_017895871.1) or (ilvB [WP_017751807_1] and WP_017895871.1) or (WP_017895871.1 and ilvB [WP_017895872_1]).
- (S)-2-Aceto-2-hydroxybutanoate + H+ + NADPH ⇌ (R)-2,3-Dihydroxy-3-methylpentanoate + NADP+ in the cytosol. Ketol-acid reductoisomerase (2-Acetolactate) (EC 1.1.1.86), encoded by ilvC [WP_017751808_1].
- (R)-2,3-Dihydroxy-3-methylpentanoate → (S)-3-Methyl-2-oxopentanoate + H2O in the cytosol. Dihydroxy-acid dehydratase (2,3-dihydroxy-3-methylpentanoate) (EC 4.2.1.9), encoded by ilvD [WP_017751806_1].

Subsystem: Valine, leucine, and isoleucine metabolism